# Cardiolipin Biosynthesis CL(i-13:0/21:0/22:0/24:0) (SMP0339205, PW344943)

Organism: Mus musculus
Category: Metabolite Pathway / Metabolic
Propagated by homology from PW254844

## Summary
Cardiolipin (CL) is an important component of the inner mitochondrial membrane where it constitutes about 20% of the total lipid composition. It is essential for the optimal function of numerous enzymes that are involved in mitochondrial energy metabolism (Wikipedia). Cardiolipin biosynthesis occurs mainly in the mitochondria, but there also exists an alternative synthesis route for CDP-diacylglycerol that takes place in the endoplasmic reticulum. This second route may supplement this pathway. All membrane-localized enzymes are coloured dark green in the image. First, dihydroxyacetone phosphate (or glycerone phosphate) from glycolysis is used by the cytosolic enzyme glycerol-3-phosphate dehydrogenase [NAD(+)] to synthesize sn-glycerol 3-phosphate. Second, the mitochondrial outer membrane enzyme glycerol-3-phosphate acyltransferase esterifies an acyl-group to the sn-1 position of sn-glycerol 3-phosphate to form 1-acyl-sn-glycerol 3-phosphate (lysophosphatidic acid or LPA). Third, the enzyme 1-acyl-sn-glycerol-3-phosphate acyltransferase converts LPA into phosphatidic acid (PA or 1,2-diacyl-sn-glycerol 3-phosphate) by esterifying an acyl-group to the sn-2 position of the glycerol backbone. PA is then transferred to the inner mitochondrial membrane to continue cardiolipin synthesis. Fourth, magnesium-dependent phosphatidate cytidylyltransferase catalyzes the conversion of PA into CDP-diacylglycerol. Fifth, CDP-diacylglycerol--glycerol-3-phosphate 3-phosphatidyltransferase synthesizes phosphatidylglycerophosphate (PGP). Sixth, phosphatidylglycerophosphatase and protein-tyrosine phosphatase dephosphorylates PGP to form phosphatidylglycerol (PG). Last, cardiolipin synthase catalyzes the synthesis of cardiolipin by transferring a phosphatidyl group from a second CDP-diacylglycerol to PG. It requires a divalent metal cation cofactor.

## Reactions among these elements
1. Dihydroxyacetone phosphate + NADH => Glycerol 3-phosphate + NAD; catalyst: Glycerol-3-phosphate dehydrogenase [NAD(+)], cytoplasmic (Gpd1)
2. Isotridecanoyl-CoA + Glycerol 3-phosphate => Coenzyme A + LysoPA(i-13:0/0:0); catalyst: Glycerol-3-phosphate acyltransferase

## Proteins
Glycerol-3-phosphate dehydrogenase [NAD(+)], cytoplasmic (Gpd1, P13707); Glycerol-3-phosphate dehydrogenase [NAD(+)], cytoplasmic (Gpd1, Q5DTS5); 1-Acyl-sn-glycerol-3-phosphate acyltransferase epsilon (Agpat5, Q9D1E8); 1-acyl-sn-glycerol-3-phosphate acyltransferase epsilon (Agpat5, Q8CGN6); Phosphatidate cytidylyltransferase 2 (Cds2, Q99L43); Phosphatidate cytidylyltransferase 2 (Cds2, Q6NSU1); CDP-diacylglycerol--glycerol-3-phosphate 3-phosphatidyltransferase, mitochondrial (Pgs1, Q8BHF7); CDP-diacylglycerol--glycerol-3-phosphate 3-phosphatidyltransferase, mitochondrial (Pgs1, Q8R4R7); Phosphatidylglycerophosphatase and protein-tyrosine phosphatase 1 (Ptpmt1, Q66GT5); Phosphatidylglycerophosphatase and protein-tyrosine phosphatase 1 (Ptpmt1, Q9D622); Glycerol-3-phosphate acyltransferase; Cardiolipin synthase

## Genes in the diagram
Gpam, Crls1

## Metabolites
CDP-DG(22:0/24:0); Coenzyme A; Cytidine monophosphate; Cytidine triphosphate; Dihydroxyacetone phosphate; Glycerol 3-phosphate; Heneicosanoyl-CoA; Hydrogen Ion; Isotridecanoyl-CoA; LysoPA(i-13:0/0:0); NAD; NADH; PG(16:0/16:0); Phosphate; Pyrophosphate; Water

## References
PMID 3027100, PMID 3755721, PMID 3015943, PMID 1721057, PMID 16682971, PMID 16141072